Cardiolipin Biosynthesis CL(10:0/a-13:0/i-15:0/18:2(9Z,11Z)) (SMP0179478, PW181170)

Organism: Homo sapiens
Category: Metabolic

Description
Cardiolipin (CL) is an important component of the inner mitochondrial membrane where it constitutes about 20% of the total lipid composition. It is essential for the optimal function of numerous enzymes that are involved in mitochondrial energy metabolism (Wikipedia). Cardiolipin biosynthesis occurs mainly in the mitochondria, but there also exists an alternative synthesis route for CDP-diacylglycerol that takes place in the endoplasmic reticulum. This second route may supplement this pathway. All membrane-localized enzymes are coloured dark green in the image. First, dihydroxyacetone phosphate (or glycerone phosphate) from glycolysis is used by the cytosolic enzyme glycerol-3-phosphate dehydrogenase [NAD(+)] to synthesize sn-glycerol 3-phosphate. Second, the mitochondrial outer membrane enzyme glycerol-3-phosphate acyltransferase esterifies an acyl-group to the sn-1 position of sn-glycerol 3-phosphate to form 1-acyl-sn-glycerol 3-phosphate (lysophosphatidic acid or LPA). Third, the enzyme 1-acyl-sn-glycerol-3-phosphate acyltransferase converts LPA into phosphatidic acid (PA or 1,2-diacyl-sn-glycerol 3-phosphate) by esterifying an acyl-group to the sn-2 position of the glycerol backbone. PA is then transferred to the inner mitochondrial membrane to continue cardiolipin synthesis. Fourth, magnesium-dependent phosphatidate cytidylyltransferase catalyzes the conversion of PA into CDP-diacylglycerol. Fifth, CDP-diacylglycerol--glycerol-3-phosphate 3-phosphatidyltransferase synthesizes phosphatidylglycerophosphate (PGP). Sixth, phosphatidylglycerophosphatase and protein-tyrosine phosphatase dephosphorylates PGP to form phosphatidylglycerol (PG). Last, cardiolipin synthase catalyzes the synthesis of cardiolipin by transferring a phosphatidyl group from a second CDP-diacylglycerol to PG. It requires a divalent metal cation cofactor.

Reactions among these elements
1. Dihydroxyacetone phosphate + NADH => Glycerol 3-phosphate + NAD; catalysed by Glycerol-3-phosphate dehydrogenase [NAD(+)], cytoplasmic (GPD1)
2. Decanoyl-CoA + Glycerol 3-phosphate => Coenzyme A + LysoPA(10:0/0:0); catalysed by Glycerol-3-phosphate acyltransferase (GPAM), glycerol-3-phosphate acyltransferase
3. LysoPA(10:0/0:0) + Anteisotridecanoyl-CoA => Coenzyme A + PA(10:0/a-13:0); catalysed by 1-Acyl-sn-glycerol-3-phosphate acyltransferase epsilon

Proteins
Glycerol-3-phosphate dehydrogenase [NAD(+)], cytoplasmic (GPD1, P21695); 1-Acyl-sn-glycerol-3-phosphate acyltransferase epsilon (AGPAT5, Q9NUQ2); Phosphatidate cytidylyltransferase 2 (CDS2, O95674); CDP-diacylglycerol--glycerol-3-phosphate 3-phosphatidyltransferase, mitochondrial (PGS1, Q32NB8); Phosphatidylglycerophosphatase and protein-tyrosine phosphatase 1 (PTPMT1, Q8WUK0); Cardiolipin synthase (CRLS1, Q9UJA2); Glycerol-3-phosphate acyltransferase

Genes in the diagram
GPAM

Metabolites
Anteisotridecanoyl-CoA; CDP-DG(i-15:0/18:2(9Z,11Z)); Coenzyme A; Cytidine monophosphate; Cytidine triphosphate; Decanoyl-CoA; Dihydroxyacetone phosphate; Glycerol 3-phosphate; Hydrogen Ion; LysoPA(10:0/0:0); NAD; NADH; PA(10:0/a-13:0); PG(16:0/16:0); Phosphate; Pyrophosphate; Water

References
PMID 16678169, PMID 21173190, PMID 22409430, PMID 16460752, PMID 24549054, PMID 7772607, PMID 14702039, PMID 17974005